purine nucleobases degradation II (anaerobic) in an organism or community that the file does not name
Subsystem of akk_GCF_018847155.1 (Zhangjyfree/fast-mic-manuscript), a genome-scale metabolic model of an organism or community that the file does not name. It holds 7 reactions and 2 genes.

- NADP + 5-10-Methylenetetrahydrofolate <=> NADPH + 5-10-Methenyltetrahydrofolate in the cytosol. 5,10-methylenetetrahydrofolate:NADP+ oxidoreductase (EC 1.5.1.5), encoded by NZ_CP072024_1_1826. KEGG R01220; MetaNetX MNXR101749.
- H2O + 5-10-Methenyltetrahydrofolate <=> H+ + 10-Formyltetrahydrofolate in the cytosol. 5,10-Methenyltetrahydrofolate 5-hydrolase(decyclizing) (EC 3.5.4.9), encoded by NZ_CP072024_1_1826. KEGG R01655; MetaNetX MNXR101748.
- H+ + CO2 + Acetyl-CoA + 2 Reducedferredoxin <=> Pyruvate + CoA + 2 Oxidizedferredoxin in the cytosol. pyruvate ferredoxin oxidoreductase (EC 1.2.7.1), no gene assigned.
- H2O + 2-iminiopropanoate => Pyruvate + NH3 in the cytosol. 2-iminopropanoate deaminase (EC 3.5.99.10), no gene assigned.
- L-Serine => Pyruvate + NH3 in the cytosol. L-serine ammonia-lyase (EC 4.3.1.19), no gene assigned. KEGG R00220, R00223; MetaNetX MNXR104339.
- H2O + Glycine + 5-10-Methylenetetrahydrofolate <=> L-Serine + Tetrahydrofolate in the cytosol. 5,10-Methylenetetrahydrofolate:glycine hydroxymethyltransferase (EC 2.1.2.1), encoded by NZ_CP072024_1_1815. KEGG R00945; MetaNetX MNXR100142.
- L-Serine + H4MPT => H2O + Glycine + 5,10-Methylenetetrahydromethanopterin in the cytosol. 5,10-methylenetetrahydromethanopterin:glycine hydroxymethyltransferase (EC 2.1.2.1), encoded by NZ_CP072024_1_1815. Closed in the default model.

Genes: NZ_CP072024_1_1815, NZ_CP072024_1_1826